Glycine and Serine Metabolism in an organism or community that the file does not name
Subsystem of ST32124_grampos_2022gapclosed (jeremymchacon/comets_protocols), a genome-scale metabolic model of an organism or community that the file does not name. It holds 11 reactions and 22 genes.
The model file names no subsystems; reactions are grouped by the subsystem or pathway that their identifiers have in BiGG, VMH, KEGG or MetaCyc, so a group may be only a fragment of its pathway.

1. D-serine dehydrogenase (DSERDHr)
   NADP+ + D-Serine <-> 2-Aminomalonate semialdehyde + H+ + NADPH  (cytosol)
   Genes: ST2760738423

2. L-serine dehydrogenase (LSERDHr), EC 1.1.1.276
   NADP+ + L-Serine <-> 2-Aminomalonate semialdehyde + H+ + NADPH  (cytosol)
   Genes: G_ST2760738423 or ST2760741773

3. Glycerate kinase (GLYCK2), EC 2.7.1.31
   ATP + (R)-Glycerate -> D-Glycerate 2-phosphate + ADP + H+  (cytosol)
   Genes: ST2760736297

4. Phosphoglycerate dehydrogenase (PGCD), EC 1.1.1.95
   3-Phospho-D-glycerate + NAD+ -> 3-Phosphohydroxypyruvate + H+ + NADH  (cytosol)
   Genes: G_ST2760737263 or ST2760739521 or ST2760740205

5. Phosphoserine transaminase (PSERT), EC 2.6.1.52
   3-Phosphohydroxypyruvate + L-Glutamate -> 2-Oxoglutarate + O-Phospho-L-serine  (cytosol)
   Genes: ST2760739404

6. Phosphoserine phosphatase (L-serine) (PSP_L), EC 3.1.3.3
   H2O + O-Phospho-L-serine -> Phosphate + L-Serine  (cytosol)
   Genes: G_ST2760738445 or ST2760741203

7. Glycine hydroxymethyltransferase, reversible (GHMT2r), EC 2.1.2.1
   L-Serine + 5,6,7,8-Tetrahydrofolate <-> Glycine + H2O + 5,10-Methylenetetrahydrofolate  (cytosol)
   Genes: G_ST2760737466 or ST2760738049 or ST2760742953

8. Glycine C-acetyltransferase (GLYAT), EC 2.3.1.37
   Acetyl-CoA + Glycine <-> L-2-Amino-3-oxobutanoate + CoA  (cytosol)
   Genes: ST2760735940

9. L-serine deaminase (SERD_L), EC 4.3.1.19
   L-Serine -> Ammonium + Pyruvate  (cytosol)
   Genes: G_ST2760737314 or ST2760737934

10. Sarcosine oxidase (SARCOX), EC 1.5.3.1
   H2O + O2 + Sarcosine -> Formaldehyde + Glycine + Hydrogen peroxide  (cytosol)
   Genes: G_ST2760743007 or (G_ST2760742954 and ST2760742955 and ST2760742956)

11. L-threonine dehydrogenase (THRD), EC 1.1.1.103
   NAD+ + L-Threonine -> L-2-Amino-3-oxobutanoate + H+ + NADH  (cytosol)
   Genes: G_ST2760735941 or ST2760741096